One subsystem of R_bromii_L263 (cumbof/muODE), a genome-scale metabolic model of an organism or community that the file does not name: 13 reactions and 4 genes.

reaction | equation | compartment | EC | gene rule | PMID
sucrose:phosphate alpha-D-glucosyltransferase | Phosphate + Sucrose → D-Fructose + Glucose-1-phosphate | cytosol | 2.4.1.7 | NZ_DS480312_1_20 | -
ATP:D-fructose 6-phosphotransferase | ATP + D-Fructose → H+ + ADP + D-fructose-6-phosphate | cytosol | 2.7.1.1, 2.7.1.2 | NZ_DS480318_1_105 | -
D-glucose-6-phosphate aldose-ketose-isomerase | D-glucose-6-phosphate ⇌ D-fructose-6-phosphate | cytosol | 5.3.1.9 | NZ_DS480325_1_51 | -
beta-D-Glucose 6-phosphate ketol-isomerase | beta-D-Glucose 6-phosphate ⇌ D-fructose-6-phosphate | cytosol | 5.3.1.9 | NZ_DS480325_1_51 | -
ATP:D-fructose 6-phosphotransferase | ATP + D-Fructose → H+ + ADP + 6-O-phosphonato-beta-D-fructofuranose | cytosol | 2.7.1.1, 2.7.1.2 | NZ_DS480318_1_105 | -
alpha-D-Glucose 6-phosphate ketol-isomerase | 6-O-phosphonato-alpha-D-glucopyranose ⇌ 6-O-phosphonato-beta-D-fructofuranose | cytosol | 5.3.1.9 | NZ_DS480325_1_51 | -
alpha-D-Glucose 1-phosphate 1,6-phosphomutase | Glucose-1-phosphate ⇌ D-glucose-6-phosphate | cytosol | 5.4.2.2 | NZ_DS480311_1_42 | -
alpha-D-Glucose 6-phosphate ketol-isomerase | D-glucose-6-phosphate ⇌ beta-D-Glucose 6-phosphate | cytosol | 5.3.1.9 | NZ_DS480325_1_51 | -
alpha-D-glucose 1,6-phosphomutase | Glucose-1-phosphate ⇌ beta-D-Glucose 6-phosphate | cytosol | 5.4.2.2 | NZ_DS480311_1_42 | -
D-Ribose 1,5-phosphomutase | Ribose 1-phosphate ⇌ ribose-5-phosphate | cytosol | 5.4.2.2 | NZ_DS480311_1_42 | -
alpha-D-Hexose 1-phosphate 1,6-phosphomutase | alpha-D-Hexose 1-phosphate ⇌ alpha-D-Hexose 6-phosphate | cytosol | 5.4.2.2 | NZ_DS480311_1_42 | -
D-Ribose 1,5-phosphomutase | Ribose 1-phosphate ⇌ alpha-D-Ribose 5-phosphate | cytosol | 5.4.2.2 | NZ_DS480311_1_42 | -
ATP:D-fructose 6-phosphotransferase | ATP + FRUCTOSE → H+ + ADP + 6-O-phosphonato-beta-D-fructofuranose | cytosol | 2.7.1.1, 2.7.1.2 | NZ_DS480318_1_105 | -

Subsystem: sucrose degradation IV (sucrose phosphorylase)